No description (dengxiao01/model_contorl): Tyrosine, Tryptophan, and Phenylalanine Metabolism
Organism: Pyrococcus furiosus DSM 3638
6 reactions and 6 genes.
The model file names no subsystems; reactions are grouped by the subsystem or pathway that their identifiers have in BiGG, VMH, KEGG or MetaCyc, so a group may be only a fragment of its pathway.

1. mnxr104378, EC 1.1.1.25, 1.1.1.282
   H(+) + 3-dehydroshikimate + NADPH <=> NADP(+) + shikimate  (generic compartment 1)
   Genes: aroE;PF1693
   Rhea 17737, 17738; KEGG R02413; MetaNetX MNXR104378

2. mnxr104379, EC 2.7.1.71
   3-phosphoshikimate + H(+) + ADP <=> ATP + shikimate  (generic compartment 1)
   Genes: aroK;PF1694
   Rhea 13121, 13122; KEGG R02412; MetaNetX MNXR104379

3. mnxr145290, EC 4.1.1.48
   CO2 + (1S,2R)-1-C-(indol-3-yl)glycerol 3-phosphate + H2O <=> 1-(2-carboxyphenylamino)-1-deoxy-D-ribulose 5-phosphate + H(+)  (generic compartment 1)
   Genes: trpC;PF1711
   Rhea 23476, 23477; KEGG R03508; MetaNetX MNXR145290

4. mnxr153354, EC 4.2.3.4
   7-phospho-2-dehydro-3-deoxy-D-arabino-heptonate <=> 3-dehydroquinate + phosphate  (generic compartment 1)
   Genes: aroB;PF1691
   Rhea 21968, 21969; KEGG R03083; MetaNetX MNXR153354

5. mnxr153359, EC 4.2.1.10
   3-dehydroshikimate + H2O <=> 3-dehydroquinate  (generic compartment 1)
   Genes: aroD;PF1692
   Rhea 21096, 21097; KEGG R03084; MetaNetX MNXR153359

6. mnxr190678, EC 2.4.2.18
   5-phospho-alpha-D-ribose 1-diphosphate + anthranilate <=> diphosphate + N-(5-phospho-beta-D-ribosyl)anthranilate  (generic compartment 1)
   Genes: trpD;PF1710
   Rhea 11768, 11769; KEGG R01073; MetaNetX MNXR190678